Genome-scale model of Yarrowia lipolytica W29 (yhong075-sketch/iyali26_gem): Biotin metabolism
Organism: Yarrowia lipolytica
4 reactions and 4 genes.

- L-alanine + pimeloyl-CoA => CoA + CO2 + 8-amino-7-oxononanoate in the cytoplasm. 8-amino-7-oxononanoate synthase (EC 2.3.1.47), encoded by YALI1_E20766g [YALI1E20766g]. MetaNetX MNXR152990.
- CO2 + ATP + 7,8-diaminononanoate <=> phosphate + ADP + dethiobiotin in the cytoplasm. dethiobiotin synthase (EC 6.3.3.3), encoded by COBRAProtein274 [YALIUNK1]. Rhea 15805, 15806; KEGG R03182; MetaNetX MNXR97180.
- dethiobiotin + polysulphur <=> 2 H+_p+1 + biotin in the cytoplasm. biotin synthase (EC 2.8.1.6), encoded by YALI1_D18845g [YALI1D18845g]. MetaNetX MNXR137173.
- ATP + biotin => H+_p+1 + diphosphate + biotinyl-5'-AMP in the cytoplasm. biotin-[acetyl-CoA-carboxylase] ligase (EC 6.2.1.11, 6.3.4.10, 6.3.4.11, 6.3.4.9), encoded by YALI1_E35955g [YALI1E35955g]. Rhea 31115, 31116; KEGG R01074; MetaNetX MNXR190726.

Genes: YALI1_E20766g, YALI1_D18845g, YALI1_E35955g, COBRAProtein274